Galactose metabolism in Odoribacter splanchnicus
Subsystem of 28118.6 (emmamglass/Bacterial_Pathogens_GENRE_Database), a genome-scale metabolic model of Odoribacter splanchnicus. It holds 20 reactions and 25 genes.
The model file names no subsystems; reactions are grouped by the subsystem or pathway that their identifiers have in BiGG, VMH, KEGG or MetaCyc, so a group may be only a fragment of its pathway.
Gene identifiers with a prefix, such as osp:Odosp_2818, appear to be sequence matches in KEGG and can belong to other species.

reaction | equation | compartment | EC | gene rule | PMID
rxn07043_c: Galactan Galactohydrolase | H2O -> beta D-Galactose | cytosol | 3.2.1.145, 3.2.1.23 | osp:Odosp_2818 or lrs:PX52LOC_03356 or bth:BT_0290 or bcac:CGC64_05265 or pmw:B2K_29645 or osp:Odosp_3085 or tsc:TSC_c19250 | -
rxn35560_c: Lactose galactohydrolase | beta-Lactose + H2O <-> beta D-Galactose + ALPHA-D-GLUCOSE | cytosol | 3.2.1.108 | osp:Odosp_2818 or lrs:PX52LOC_03356 or pmw:B2K_29645 or osp:Odosp_3085 or tsc:TSC_c19250 | -
rxn33488_c: Sucrose Alpha-Glucohydrolase | Sucrose + H2O <-> D-Fructose + ALPHA-D-GLUCOSE | cytosol | 3.2.1.10, 3.2.1.20, 3.2.1.26 | bdo:EL88_24865 or vbl:L21SP4_00780 or osp:Odosp_0282 or hyj:FHG12_11455 or osp:Odosp_3663 or acm:AciX9_0202 or mil:ML5_4286 | -
rxn33560_c: Stachyose Fructohydrolase | H2O + Stachyose <-> D-Fructose + Manninotriose | cytosol | 3.2.1.26 | mil:ML5_4286 | -
rxn31954_c: Raffinose Fructohydrolase | H2O + Melitose <-> D-Fructose + Melibiose | cytosol | 3.2.1.26 | mil:ML5_4286 | -
rxn15139_c: Melibiose Galactohydrolase | Melibiose + H2O <-> alpha-D-Galactose + ALPHA-D-GLUCOSE | cytosol | 3.2.1.22 | pep:AQ505_11245 | -
rxn38342_c: R06070 | Melitose + H2O <-> Sucrose + alpha-D-Galactose | cytosol | 3.2.1.-, 3.2.1.22 | pep:AQ505_11245 | -
rxn38341_c: R03634 | Stachyose + H2O <-> Melitose + alpha-D-Galactose | cytosol | 3.2.1.22 | pep:AQ505_11245 | -
rxn34778_c: Manninotriose Galactohydrolase | Manninotriose + H2O <-> Galactose + Melibiose | cytosol | 3.2.1.22 | pep:AQ505_11245 | -
rxn34770_c: ATP:D-galactose 1-phosphotransferase | ATP + Galactose <-> D-Galactose 1-phosphate + ADP + H+ | cytosol | 2.7.1.6 | osp:Odosp_0031 or osp:Odosp_2086 | -
rxn34772_c: Galactosylglycerol Galactohydrolase | Galactosylglycerol + H2O <-> Glycerol + Galactose | cytosol | 3.2.1.22 | pep:AQ505_11245 | -
rxn34777_c: Melibiitol Galactohydrolase | Melibiitol + H2O <-> Sorbitol + Galactose | cytosol | 3.2.1.22 | pep:AQ505_11245 | -
rxn34769_c: Epimelibiose Galactohydrolase | Epimelibiose + H2O <-> D-Mannose + Galactose | cytosol | 3.2.1.22 | pep:AQ505_11245 | -
rxn34779_c: 3-O-Alpha-D-Galactosyl-1D-Myo-Inositol Galactohydrolase | Galactinol + H2O <-> Galactose + L-Inositol | cytosol | 3.2.1.22 | pep:AQ505_11245 | -
rxn38829_c: 4-epimerase | UDP-glucose <-> UDP-galactose | cytosol | 5.1.3.2 | mag:amb0084 or osp:Odosp_3132 or avs:AWM76_07345 or hax:BALOs_1232 | -
rxn00358_c: UDP-D-galactopyranose furanomutase | UDP-galactose <-> UDP-D-galacto-1,4-furanose | cytosol | 5.4.99.9 | cek:D0B88_18290 | -
rxn32803_c: CTP:D-Tagatose 6-phosphate 1-phosphotransferase | D-Tagatose 6-phosphate + CTP <-> D-Tagatose 1,6-biphosphate + H+ + CDP | cytosol | 2.7.1.11 | osp:Odosp_0362 | -
rxn32571_c: ITP:D-Tagatose 6-phosphate 1-phosphotransferase | ITP + D-Tagatose 6-phosphate <-> H+ + IDP + D-Tagatose 1,6-biphosphate | cytosol | 2.7.1.11 | osp:Odosp_0362 | -
rxn32492_c: UTP:D-Tagatose 6-phosphate 1-phosphotransferase | UTP + D-Tagatose 6-phosphate <-> UDP + H+ + D-Tagatose 1,6-biphosphate | cytosol | 2.7.1.11 | osp:Odosp_0362 | -
rxn33087_c: ATP:D-tagatose-6-phosphate 1-phosphotransferase | ATP + D-Tagatose 6-phosphate <-> ADP + H+ + D-Tagatose 1,6-biphosphate | cytosol | 2.7.1.11, 2.7.1.144, 2.7.1.56 | osp:Odosp_0362 or osp:Odosp_3249 or osp:Odosp_0661 | -